Glutamate metabolism in Streptococcus mutans TCI 400
Subsystem of AGORA2 Streptococcus mutans TCI 400, a genome-scale metabolic model of Streptococcus mutans TCI 400, version 2.01. It holds 6 reactions and 11 genes.

- D-Glutamate <=> 5-Oxo-D-proline + H2O in the cytosol. D-Glutamate hydro-lyase (cyclizing), encoded by pheA [WP_002264791.1] or K3Y_RS0103435.
- D-Glutamate <=> L-glutamate in the cytosol. glutamate racemase (EC 5.1.1.3), encoded by (racE [WP_002264058.1] or K3Y_RS0107600) or I6L88_RS05240 [WP_002261952.1].
- ATP + L-glutamate + H+ <=> ADP + L-Glutamyl 1-phosphate in the cytosol. ATP:L-glutamate 1-phosphotransferase, encoded by WP_019322151.1 or K3Y_RS0101540.
- ATP + L-glutamate + Ammonium => ADP + L-glutamine + H+ + phosphate in the cytosol. Glutamine Synthetase (EC 6.3.1.2), encoded by K3Y_RS0101555.
- 2 L-glutamate + NADP+ <=> 2-Oxoglutarate + L-glutamine + H+ + NADPH in the cytosol. L-Glutamate:NADP+ oxidoreductase (transaminating) (EC 1.4.1.13), encoded by (K3Y_RS0101560 or K3Y_RS0101565) and unknown gene.
- L-glutamate + H2O + NADP+ <=> 2-Oxoglutarate + H+ + NADPH + Ammonium in the cytosol. glutamate dehydrogenase (NADP) (EC 1.4.1.4), encoded by K3Y_RS0103990.